AGORA2 Enterococcus faecalis T20: Cholesterol metabolism
Organism: Enterococcus faecalis T20
4 reactions and 5 genes.

1. Dimethylallyltranstransferase, EC 2.5.1.1
   Dimethylallyl diphosphate + Isopentenyl diphosphate => Geranyl diphosphate + Diphosphate  (cytosol)
   Genes: unknown genes and WMA_RS06875 and unknown gene

2. Geranyltranstransferase, EC 2.5.1.10
   Geranyl diphosphate + Isopentenyl diphosphate => Farnesyl diphosphate + Diphosphate  (cytosol)
   Genes: WMA_RS06875 and unknown genes

3. Farnesyltranstransferase, EC 2.5.1.29
   Farnesyl diphosphate + Isopentenyl diphosphate => 2-trans,6-trans,10-trans-geranylgeranyl diphosphate(3-) + Diphosphate  (cytosol)
   Genes: (WMA_RS15695 or WMA_RS11270) or WMA_RS15690

4. Farnesyltranstransferase (Trans, Trans, Cis-Geranylgeranyl Diphosphate-Generating), EC 2.5.1.-
   Farnesyl diphosphate + Isopentenyl diphosphate => Diphosphate + trans,trans,cis-Geranylgeranyl diphosphate  (cytosol)
   Genes: WMA_RS12725